Organism: Homo sapiens
Category: Metabolite Pathway / Metabolic

Description
A triglyceride (TG, triacylglycerol, TAG, or triacylglyceride) is an ester derived from glycerol and three fatty acids. Triglycerides are the main constituents of body fat in humans and other animals, as well as vegetable fat. They are also present in the blood to enable the bidirectional transference of adipose fat and blood glucose from the liver, and are a major component of human skin oils. (Wikipedia) De novo biosynthesis of triglycerides is also known as the phosphatidic acid pathway, and it is mainly associated with the liver and adipose tissue. All membrane-localized enzymes are coloured dark green in the image. First, dihydroxyacetone phosphate (or glycerone phosphate) from glycolysis is used by the cytosolic enzyme glycerol-3-phosphate dehydrogenase [NAD(+)] to synthesize sn-glycerol 3-phosphate. Second, the mitochondrial outer membrane enzyme glycerol-3-phosphate acyltransferase esterifies an acyl-group to the sn-1 position of sn-glycerol 3-phosphate to form 1-acyl-sn-glycerol 3-phosphate (lysophosphatidic acid or LPA). The next three steps are localized to the endoplasmic reticulum membrane. The enzyme 1-acyl-sn-glycerol-3-phosphate acyltransferase converts LPA into phosphatidic acid (1,2-diacyl-sn-glycerol 3-phosphate) by esterifying an acyl-group to the sn-2 position of the glycerol backbone. Next, magnesium-dependent phosphatidate phosphatase catalyzes the conversion of phosphatidic acid into diacylglycerol. Last, the enzyme diacylglycerol O-acyltransferase synthesizes triacylglycerol from diacylglycerol and a fatty acyl-CoA.

Steps
1. NADH + Dihydroxyacetone phosphate + Hydrogen Ion => NAD + Glycerol 3-phosphate; enzyme: Glycerol-3-phosphate dehydrogenase [NAD(+)], cytoplasmic (GPD1)
2. Heneicosanoyl-CoA + Glycerol 3-phosphate => Coenzyme A + LPA(21:0/0:0); enzyme: Glycerol-3-phosphate acyltransferase 1, mitochondrial (GPAM)
3. LPA(21:0/0:0) + Tetradecanoyl-CoA => Coenzyme A + PA(21:0/14:0); enzyme: 1-acyl-sn-glycerol-3-phosphate acyltransferase alpha (AGPAT1)
4. Water + PA(21:0/14:0) => DG(21:0/14:0/0:0) + Phosphate; enzyme: Phosphatidate phosphatase LPIN1 (LPIN1)
5. DG(21:0/14:0/0:0) + Tridecanoyl-CoA => Coenzyme A + TG(21:0/14:0/13:0); enzyme: Diacylglycerol O-acyltransferase 1 (DGAT1)

Linked pathways
Glycolysis via Dihydroxyacetone phosphate

Proteins
Glycerol-3-phosphate acyltransferase 1, mitochondrial (GPAM, Q9HCL2); Glycerol-3-phosphate dehydrogenase [NAD(+)], cytoplasmic (GPD1, P21695); 1-acyl-sn-glycerol-3-phosphate acyltransferase alpha (AGPAT1, Q99943); Diacylglycerol O-acyltransferase 1 (DGAT1, O75907); Phosphatidate phosphatase LPIN1 (LPIN1, Q14693)

Metabolites
Coenzyme A; DG(21:0/14:0/0:0); Dihydroxyacetone phosphate; Glycerol 3-phosphate; Heneicosanoyl-CoA; Hydrogen Ion; LPA(21:0/0:0); NAD; NADH; PA(21:0/14:0); Phosphate; TG(21:0/14:0/13:0); Tetradecanoyl-CoA; Tridecanoyl-CoA; Water

References
PMID 18238778, PMID 21873652, PMID 16214399, PMID 8944226, PMID 24549054, PMID 7772607, PMID 14702039, PMID 17974005

Pathway: De Novo Triacylglycerol Biosynthesis TG(21:0/14:0/13:0) (SMP0026311, PW027186)